# Acarbose and validamycin biosynthesis - Gordonia sp. SMJS1
KEGG pathway gos00525
Organism: Gordonia sp. SMJS1 (Prokaryotes > Bacteria > Actinomycetota > Gordonia)
Genes are placed on KEGG's reference pathway by orthology. The organism may not use every step.
Only part of this genome's gene assignments is listed here.
Class: Metabolism > Biosynthesis of other secondary metabolites

## Reactions
* D-Glucose 1-phosphate => dTDP-glucose. dTTP + D-Glucose 1-phosphate <=> Diphosphate + dTDP-glucose (R02328, EC 2.7.7.24). Catalysed by glucose-1-phosphate thymidylyltransferase: rfbA (QAD21_02795).
* dTDP-glucose => dTDP-4-oxo-6-deoxy-D-glucose. dTDP-glucose <=> dTDP-4-oxo-6-deoxy-D-glucose + H2O (R06513, EC 4.2.1.46). Catalysed by dTDP-glucose 4,6-dehydratase: rfbB (QAD21_02790).
